AGORA2 Bacillus cereus BAG2X1 3: Sphingolipid metabolism
Organism: Bacillus cereus BAG2X1 3
4 reactions and 8 genes.

1. N-Acetyl-D-galactosaminyl-(N-acetylneuraminyl)-D-galactosyl-D-glucosylceramide Hydrolase (AGAGGCERH)
   N-Acetyl-D-galactosaminyl-1,4-beta-N-acetylneuraminyl-2,3-alpha-D- galactosyl-1,4-beta-D-glucosylceramide + H2O ⇌ N-acetylneuraminate + GA2  (cytosol)
   Genes: ICY_RS10450 or ICY_RS18645

2. (N-Acetylneuraminyl)-D-galactosyl-D-glucosylceramide hydrolase (DGALGCH)
   beta-D-Galactosyl-1,4-beta-D-glucosylceramide + N-acetylneuraminate ⇌ alpha-N-acetylneuraminosyl-(2->3)-beta-D-galactosyl-(1->4)-beta-D-glucosylceramide(1-) + H2O  (cytosol)
   Genes: ICY_RS18645 or ICY_RS10450

3. Sphingomyelin Phosphodiesterase (HMR_0795), EC 3.1.4.12
   H2O + sphingomyelin betaine → choline phosphate(1-) + N-acylsphingosine + H+  (cytosol)
   Genes: ICY_RS05775 or WP_000748635.1 or ICY_RS14680 or ICY_RS07880 or ICY_RS05780 or WP_033657073.1

4. Sialidase, Cytosol (Neu2) (NEU21)
   N-acetylneuraminosyl-D-galactosyl-N-acetyl-D-galactosaminyl-(N-acetylneuraminosyl)-D-galactosyl-D-glucosylceramide dianion + H2O → N-acetylneuraminate + ganglioside GM1  (cytosol)
   Genes: ICY_RS10450 or ICY_RS18645